Purine and Pyrimidine Biosynthesis in Bifidobacterium pseudolongum PV8 2
Subsystem of EMBL GEMs Bifidobacterium pseudolongum PV8 2, a genome-scale metabolic model of Bifidobacterium pseudolongum PV8 2. It holds 21 reactions and 23 genes.
The model file names no subsystems; reactions are grouped by the subsystem or pathway that their identifiers have in BiGG, VMH, KEGG or MetaCyc, so a group may be only a fragment of its pathway.

1. Adenylosuccinate synthase (ADSS), EC 6.3.4.4
   L-Aspartate + GTP + IMP → N6-(1,2-Dicarboxyethyl)-AMP + GDP + 2 H+ + Phosphate  (cytosol)
   Genes: WP_022858186.1

2. Adenylsuccinate lyase (ADSL1r), EC 4.3.2.2
   N6-(1,2-Dicarboxyethyl)-AMP ⇌ AMP + Fumarate  (cytosol)
   Genes: WP_022857748.1

3. Adenylosuccinate lyase (ADSL2r), EC 4.3.2.2
   (S)-2-[5-Amino-1-(5-phospho-D-ribosyl)imidazole-4-carboxamido]succinate ⇌ 5-Amino-1-(5-Phospho-D-ribosyl)imidazole-4-carboxamide + Fumarate  (cytosol)
   Genes: WP_022857748.1

4. Phosphoribosylaminoimidazolecarboxamide formyltransferase (AICART), EC 2.1.2.3
   10-Formyltetrahydrofolate + 5-Amino-1-(5-Phospho-D-ribosyl)imidazole-4-carboxamide ⇌ 5-Formamido-1-(5-phospho-D-ribosyl)imidazole-4-carboxamide + 5,6,7,8-Tetrahydrofolate  (cytosol)
   Genes: WP_022857495.1

5. IMP cyclohydrolase (IMPC), EC 3.5.4.10
   H2O + IMP ⇌ 5-Formamido-1-(5-phospho-D-ribosyl)imidazole-4-carboxamide  (cytosol)
   Genes: WP_022857495.1

6. Aspartate carbamoyltransferase (ASPCT), EC 2.1.3.2
   L-Aspartate + Carbamoyl phosphate → N-Carbamoyl-L-aspartate + H+ + Phosphate  (cytosol)
   Genes: WP_026643106.1 and WP_026643108.1

7. Dihydroorotase (DHORTS), EC 3.5.2.3
   (S)-Dihydroorotate + H2O ⇌ N-Carbamoyl-L-aspartate + H+  (cytosol)
   Genes: WP_039171860.1

8. CTP synthase (glutamine) (CTPS2), EC 6.3.4.2
   ATP + L-Glutamine + H2O + UTP → ADP + CTP + L-Glutamate + 2 H+ + Phosphate  (cytosol)
   Genes: WP_026643143.1

9. Dihydroorotic acid (menaquinone-8) (DHORD5)
   (S)-Dihydroorotate + Menaquinone 8 → Menaquinol 8 + Orotate  (cytosol)
   Genes: WP_026647808.1 and WP_039173254.1

10. Orotate phosphoribosyltransferase (ORPT), EC 2.4.2.10
   Orotidine 5'-phosphate + Diphosphate ⇌ Orotate + 5-Phospho-alpha-D-ribose 1-diphosphate  (cytosol)
   Genes: WP_039173251.1

11. Glutamine phosphoribosyldiphosphate amidotransferase (GLUPRT), EC 2.4.2.14
   L-Glutamine + H2O + 5-Phospho-alpha-D-ribose 1-diphosphate → L-Glutamate + Diphosphate + 5-Phospho-beta-D-ribosylamine  (cytosol)
   Genes: WP_022857792.1 or WP_039172146.1

12. Phosphoribosylglycinamide synthase (PRAGSr), EC 6.3.4.13
   ATP + Glycine + 5-Phospho-beta-D-ribosylamine ⇌ ADP + N1-(5-Phospho-D-ribosyl)glycinamide + H+ + Phosphate  (cytosol)
   Genes: WP_039171542.1

13. GAR transformylase-T (GART), EC 2.1.2.-
   ATP + Formate + N1-(5-Phospho-D-ribosyl)glycinamide → ADP + N2-Formyl-N1-(5-phospho-D-ribosyl)glycinamide + H+ + Phosphate  (cytosol)
   Genes: WP_039173184.1

14. Phosphoribosylformylglycinamidine synthase (PRFGS), EC 6.3.5.3
   ATP + N2-Formyl-N1-(5-phospho-D-ribosyl)glycinamide + L-Glutamine + H2O → ADP + 2-(Formamido)-N1-(5-phospho-D-ribosyl)acetamidine + L-Glutamate + H+ + Phosphate  (cytosol)
   Genes: WP_039171569.1

15. Dihydoorotic acid dehydrogenase  irreversible (DHORDi), EC 1.3.99.11
   (S)-Dihydroorotate + O2 → Hydrogen peroxide + Orotate  (cytosol)
   Genes: WP_039172393.1 or (WP_026647808.1 and WP_039173254.1)

16. IMP dehydrogenase (IMPD), EC 1.1.1.205
   H2O + IMP + NAD+ → H+ + NADH + Xanthosine 5'-phosphate  (cytosol)
   Genes: WP_039171753.1

17. GMP synthase (GMPS), EC 6.3.5.2
   ATP + Ammonium + Xanthosine 5'-phosphate → AMP + GMP + 2 H+ + Diphosphate  (cytosol)
   Genes: WP_022858324.1

18. Guanylate kinase  GMPdATP (GK2), EC 2.7.4.8
   DATP + GMP ⇌ DADP + GDP  (cytosol)
   Genes: WP_051125540.1

19. GMP synthase (GMPS2), EC 6.3.5.2
   ATP + L-Glutamine + H2O + Xanthosine 5'-phosphate → AMP + L-Glutamate + GMP + 2 H+ + Diphosphate  (cytosol)
   Genes: WP_022857641.1 or WP_022858324.1

20. Orotidine-5'-phosphate decarboxylase (OMPDC), EC 4.1.1.23
   H+ + Orotidine 5'-phosphate → CO2 + UMP  (cytosol)
   Genes: WP_026647851.1 or WP_039171857.1

21. Phosphoribosylaminoimidazolesuccinocarboxamide synthase (PRASCSi), EC 6.3.2.6
   5-amino-1-(5-phospho-D-ribosyl)imidazole-4-carboxylate + L-Aspartate + ATP → (S)-2-[5-Amino-1-(5-phospho-D-ribosyl)imidazole-4-carboxamido]succinate + ADP + H+ + Phosphate  (cytosol)
   Genes: WP_039171572.1

Genes: WP_022857748.1, WP_022858186.1, WP_022857495.1, WP_026643106.1, WP_026643108.1, WP_026643143.1, WP_026647808.1, WP_039173254.1, WP_039172393.1, WP_039171860.1, WP_039173184.1, WP_051125540.1, WP_022857792.1, WP_039172146.1, WP_022858324.1, WP_022857641.1, WP_039171753.1, WP_026647851.1, WP_039171857.1, WP_039173251.1, WP_039171542.1, WP_039171572.1, WP_039171569.1